# Phospholipid Biosynthesis CL(16:1(9Z)/16:0/16:1(9Z)/14:0) (SMP0121806, PW123114)

Organism: Pseudomonas aeruginosa
Category: Metabolite Pathway / Metabolic
Propagated by homology from SMP0001496

## Reactions
1. Dihydroxyacetone phosphate + Hydrogen Ion + NADPH => NADP + Glycerol 3-phosphate; catalysed by glycerol-3-phosphate dehydrogenase (aerobic); EC 1.1.1.94
2. CDP-DG(16:1(9Z)/14:0) + Glycerol 3-phosphate => Cytidine monophosphate + PGP(16:1(9Z)/14:0) + Hydrogen Ion; EC 2.7.8.5
3. PGP(16:1(9Z)/14:0) + Water => PG(16:1(9Z)/14:0) + Phosphate; catalysed by phosphatidylglycerophosphatase
4. PG(16:1(9Z)/16:0) + PG(16:1(9Z)/14:0) => CL(16:1(9Z)/16:0/16:1(9Z)/14:0) + Glycerol; catalysed by cardiolipin synthase (clsA); EC 2.7.8.-
5. Palmitoleyl-CoA + Glycerol 3-phosphate => Coenzyme A + LPA(16:1(9Z)/0:0); catalysed by Glycerol-3-phosphate acyltransferase (plsB)
6. LPA(16:1(9Z)/0:0) + Palmityl-CoA => Coenzyme A + PA(16:1(9Z)/16:0)
7. Cytidine triphosphate + Hydrogen Ion + PA(16:1(9Z)/16:0) => CDP-DG(16:1(9Z)/16:0) + Pyrophosphate
8. L-Serine + CDP-DG(16:1(9Z)/16:0) => Cytidine monophosphate + Hydrogen Ion + PS(16:1(9Z)/16:0)
9. Hydrogen Ion + PS(16:1(9Z)/16:0) => PE(16:1(9Z)/16:0) + Carbon dioxide; catalysed by Phosphatidylserine decarboxylase proenzyme (psd)
10. PE(16:1(9Z)/16:0) + PG(16:1(9Z)/14:0) => CL(16:1(9Z)/16:0/16:1(9Z)/14:0) + Ethanolamine
11. LPA(16:1(9Z)/0:0) + acyl-[acp] => a holo-[acyl-carrier protein] + PA(16:1(9Z)/16:0); EC 2.3.1.51
12. acyl-[acp] + Glycerol 3-phosphate => a holo-[acyl-carrier protein] + LPA(16:1(9Z)/0:0); catalysed by Glycerol-3-phosphate acyltransferase (plsB); EC 2.3.1.15

## Linked pathways
Glycolysis and Pyruvate Dehydrogenase (SMP0000807) via Dihydroxyacetone phosphate

## Proteins
Cardiolipin synthase A (clsA, B7V5T6); acyl-[acp]; Phosphatidylserine decarboxylase proenzyme (psd, A6VD70); Glycerol-3-phosphate acyltransferase (plsB, B7V2U0)

## Metabolites
CDP-DG(16:1(9Z)/14:0); CDP-DG(16:1(9Z)/16:0); CL(16:1(9Z)/16:0/16:1(9Z)/14:0); Carbon dioxide; Coenzyme A; Cytidine monophosphate; Cytidine triphosphate; Dihydroxyacetone phosphate; Ethanolamine; Glycerol; Glycerol 3-phosphate; Hydrogen Ion; L-Serine; LPA(16:1(9Z)/0:0); NADP; NADPH; PA(16:1(9Z)/16:0); PE(16:1(9Z)/16:0); PG(16:1(9Z)/14:0); PG(16:1(9Z)/16:0); PGP(16:1(9Z)/14:0); PS(16:1(9Z)/16:0); Palmitoleyl-CoA; Palmityl-CoA; Phosphate; Pyrophosphate; Water; a holo-[acyl-carrier protein]

## Description
Phospholipids are membrane components in P. aeruginosa. All phospholipids contain sn-glycerol-3-phosphate esterified with fatty acids at the sn-1 and sn-2 positions. The reaction starts from a glycerone phosphate (dihydroxyacetone phosphate) produced in glycolysis. The glycerone phosphate is transformed into an sn-glycerol 3-phosphate (glycerol 3 phosphate) by NADPH-driven glycerol-3-phosphate dehydrogenase. sn-Glycerol 3-phosphate is transformed to a 1-acyl-sn-glycerol 3-phosphate (lysophosphatidic acid). This can be achieved by an sn-glycerol-3-phosphate acyltransferase that interacts either with a long-chain acyl-CoA or with an acyl-[acp]. The 1-acyl-sn-glycerol 3-phosphate is transformed into a 1,2-diacyl-sn-glycerol 3-phosphate (phosphatidic acid) through a 1-acylglycerol-3-phosphate O-acyltransferase. This compound is then converted into a CPD-diacylglycerol through a CTP phosphatidate cytididyltransferase. CPD-diacylglycerol can be transformed either into an L-1-phosphatidylserine or an L-1-phosphatidylglycerol-phosphate through a phosphatidylserine synthase or a phosphatidylglycerophosphate synthase, respectively. The L-1-phosphatidylserine transforms into L-1-phosphatidylethanolamine through a phosphatidylserine decarboxylase. On the other hand, L-1-phosphatidylglycerol-phosphate gets transformed into an L-1-phosphatidyl-glycerol through a phosphatidylglycerophosphatase. These 2 products combine to produce a cardiolipin and an ethanolamine. The L-1 phosphatidyl-glycerol can also interact with cardiolipin synthase resulting in a glycerol and a cardiolipin.

## References
PMID 17038190, PMID 28767643, PMID 8654980, PMID 10984043, PMID 19047519